ecMycoModel_max (Blanka-Izso/GECKO): Fatty acid activation (part 1 of 2)
Organism: Mycobacterium tuberculosis H37Rv
228 reactions and 35 genes.
The model file names no subsystems; reactions are grouped by the subsystem or pathway that their identifiers have in BiGG, VMH, KEGG or MetaCyc, so a group may be only a fragment of its pathway.

reaction | equation | compartment | EC | gene rule | PMID
FACOAL160_EXP_1: Fatty acid  CoA ligase  hexadecanoate | ATP + CoA + Hexadecanoate (n-C16:0) + 14.5461 prot_Rv3826 -> AMP + Palmitoyl-CoA (n-C16:0CoA) + Diphosphate | cytosol | 6.2.1.3 | fadD23 | -
FACOAL160_REV_EXP_1: Fatty acid  CoA ligase  hexadecanoate  (reversible) | AMP + Palmitoyl-CoA (n-C16:0CoA) + Diphosphate + 14.5461 prot_Rv3826 -> ATP + CoA + Hexadecanoate (n-C16:0) | cytosol | 6.2.1.3 | fadD23 | -
FACOAL160_EXP_2: Fatty acid  CoA ligase  hexadecanoate | ATP + CoA + Hexadecanoate (n-C16:0) + 14.5435 prot_Rv1529 -> AMP + Palmitoyl-CoA (n-C16:0CoA) + Diphosphate | cytosol | 6.2.1.3 | fadD24 | -
FACOAL160_REV_EXP_2: Fatty acid  CoA ligase  hexadecanoate  (reversible) | AMP + Palmitoyl-CoA (n-C16:0CoA) + Diphosphate + 14.5435 prot_Rv1529 -> ATP + CoA + Hexadecanoate (n-C16:0) | cytosol | 6.2.1.3 | fadD24 | -
FACOAL160_EXP_3: Fatty acid  CoA ligase  hexadecanoate | ATP + CoA + Hexadecanoate (n-C16:0) + 14.5269 prot_Rv1185c -> AMP + Palmitoyl-CoA (n-C16:0CoA) + Diphosphate | cytosol | 6.2.1.3 | fadD21 | -
FACOAL160_REV_EXP_3: Fatty acid  CoA ligase  hexadecanoate  (reversible) | AMP + Palmitoyl-CoA (n-C16:0CoA) + Diphosphate + 14.5269 prot_Rv1185c -> ATP + CoA + Hexadecanoate (n-C16:0) | cytosol | 6.2.1.3 | fadD21 | -
FACOAL160_EXP_4: Fatty acid  CoA ligase  hexadecanoate | ATP + CoA + Hexadecanoate (n-C16:0) + 29.4736 prot_Rv2590 -> AMP + Palmitoyl-CoA (n-C16:0CoA) + Diphosphate | cytosol | 6.2.1.3 | fadD9 | -
FACOAL160_REV_EXP_4: Fatty acid  CoA ligase  hexadecanoate  (reversible) | AMP + Palmitoyl-CoA (n-C16:0CoA) + Diphosphate + 29.4736 prot_Rv2590 -> ATP + CoA + Hexadecanoate (n-C16:0) | cytosol | 6.2.1.3 | fadD9 | -
FACOAL161_EXP_1: Fatty acid  CoA ligase  hexadecenoate | ATP + CoA + Hexadecenoate (n-C16:1) -> AMP + Hexadecenoyl-CoA (n-C16:1CoA) + Diphosphate | cytosol | - | fadD34 | -
FACOAL161_REV_EXP_1: Fatty acid  CoA ligase  hexadecenoate  (reversible) | AMP + Hexadecenoyl-CoA (n-C16:1CoA) + Diphosphate -> ATP + CoA + Hexadecenoate (n-C16:1) | cytosol | - | fadD34 | -
FACOAL161_EXP_10: Fatty acid  CoA ligase  hexadecenoate | ATP + CoA + Hexadecenoate (n-C16:1) -> AMP + Hexadecenoyl-CoA (n-C16:1CoA) + Diphosphate | cytosol | - | fadD14 | -
FACOAL161_REV_EXP_10: Fatty acid  CoA ligase  hexadecenoate  (reversible) | AMP + Hexadecenoyl-CoA (n-C16:1CoA) + Diphosphate -> ATP + CoA + Hexadecenoate (n-C16:1) | cytosol | - | fadD14 | -
FACOAL161_EXP_11: Fatty acid  CoA ligase  hexadecenoate | ATP + CoA + Hexadecenoate (n-C16:1) -> AMP + Hexadecenoyl-CoA (n-C16:1CoA) + Diphosphate | cytosol | - | fadD21 | -
FACOAL161_REV_EXP_11: Fatty acid  CoA ligase  hexadecenoate  (reversible) | AMP + Hexadecenoyl-CoA (n-C16:1CoA) + Diphosphate -> ATP + CoA + Hexadecenoate (n-C16:1) | cytosol | - | fadD21 | -
FACOAL161_EXP_12: Fatty acid  CoA ligase  hexadecenoate | ATP + CoA + Hexadecenoate (n-C16:1) -> AMP + Hexadecenoyl-CoA (n-C16:1CoA) + Diphosphate | cytosol | - | fadD36 | -
FACOAL161_REV_EXP_12: Fatty acid  CoA ligase  hexadecenoate  (reversible) | AMP + Hexadecenoyl-CoA (n-C16:1CoA) + Diphosphate -> ATP + CoA + Hexadecenoate (n-C16:1) | cytosol | - | fadD36 | -
FACOAL161_EXP_13: Fatty acid  CoA ligase  hexadecenoate | ATP + CoA + Hexadecenoate (n-C16:1) -> AMP + Hexadecenoyl-CoA (n-C16:1CoA) + Diphosphate | cytosol | - | fadD6 | -
FACOAL161_REV_EXP_13: Fatty acid  CoA ligase  hexadecenoate  (reversible) | AMP + Hexadecenoyl-CoA (n-C16:1CoA) + Diphosphate -> ATP + CoA + Hexadecenoate (n-C16:1) | cytosol | - | fadD6 | -
FACOAL161_EXP_14: Fatty acid  CoA ligase  hexadecenoate | ATP + CoA + Hexadecenoate (n-C16:1) -> AMP + Hexadecenoyl-CoA (n-C16:1CoA) + Diphosphate | cytosol | - | fadD12 | -
FACOAL161_REV_EXP_14: Fatty acid  CoA ligase  hexadecenoate  (reversible) | AMP + Hexadecenoyl-CoA (n-C16:1CoA) + Diphosphate -> ATP + CoA + Hexadecenoate (n-C16:1) | cytosol | - | fadD12 | -
FACOAL161_EXP_15: Fatty acid  CoA ligase  hexadecenoate | ATP + CoA + Hexadecenoate (n-C16:1) -> AMP + Hexadecenoyl-CoA (n-C16:1CoA) + Diphosphate | cytosol | - | fadD25 | -
FACOAL161_REV_EXP_15: Fatty acid  CoA ligase  hexadecenoate  (reversible) | AMP + Hexadecenoyl-CoA (n-C16:1CoA) + Diphosphate -> ATP + CoA + Hexadecenoate (n-C16:1) | cytosol | - | fadD25 | -
FACOAL161_EXP_16: Fatty acid  CoA ligase  hexadecenoate | ATP + CoA + Hexadecenoate (n-C16:1) -> AMP + Hexadecenoyl-CoA (n-C16:1CoA) + Diphosphate | cytosol | - | fadD24 | -
FACOAL161_REV_EXP_16: Fatty acid  CoA ligase  hexadecenoate  (reversible) | AMP + Hexadecenoyl-CoA (n-C16:1CoA) + Diphosphate -> ATP + CoA + Hexadecenoate (n-C16:1) | cytosol | - | fadD24 | -
FACOAL161_EXP_17: Fatty acid  CoA ligase  hexadecenoate | ATP + CoA + Hexadecenoate (n-C16:1) -> AMP + Hexadecenoyl-CoA (n-C16:1CoA) + Diphosphate | cytosol | - | Rv1549 | -
FACOAL161_REV_EXP_17: Fatty acid  CoA ligase  hexadecenoate  (reversible) | AMP + Hexadecenoyl-CoA (n-C16:1CoA) + Diphosphate -> ATP + CoA + Hexadecenoate (n-C16:1) | cytosol | - | Rv1549 | -
FACOAL161_EXP_18: Fatty acid  CoA ligase  hexadecenoate | ATP + CoA + Hexadecenoate (n-C16:1) -> AMP + Hexadecenoyl-CoA (n-C16:1CoA) + Diphosphate | cytosol | - | fadD11 | -
FACOAL161_REV_EXP_18: Fatty acid  CoA ligase  hexadecenoate  (reversible) | AMP + Hexadecenoyl-CoA (n-C16:1CoA) + Diphosphate -> ATP + CoA + Hexadecenoate (n-C16:1) | cytosol | - | fadD11 | -
FACOAL161_EXP_19: Fatty acid  CoA ligase  hexadecenoate | ATP + CoA + Hexadecenoate (n-C16:1) -> AMP + Hexadecenoyl-CoA (n-C16:1CoA) + Diphosphate | cytosol | - | fadD1 | -
FACOAL161_REV_EXP_19: Fatty acid  CoA ligase  hexadecenoate  (reversible) | AMP + Hexadecenoyl-CoA (n-C16:1CoA) + Diphosphate -> ATP + CoA + Hexadecenoate (n-C16:1) | cytosol | - | fadD1 | -
FACOAL161_EXP_2: Fatty acid  CoA ligase  hexadecenoate | ATP + CoA + Hexadecenoate (n-C16:1) -> AMP + Hexadecenoyl-CoA (n-C16:1CoA) + Diphosphate | cytosol | - | fadD10 | -
FACOAL161_REV_EXP_2: Fatty acid  CoA ligase  hexadecenoate  (reversible) | AMP + Hexadecenoyl-CoA (n-C16:1CoA) + Diphosphate -> ATP + CoA + Hexadecenoate (n-C16:1) | cytosol | - | fadD10 | -
FACOAL161_EXP_20: Fatty acid  CoA ligase  hexadecenoate | ATP + CoA + Hexadecenoate (n-C16:1) -> AMP + Hexadecenoyl-CoA (n-C16:1CoA) + Diphosphate | cytosol | - | fadD31 | -
FACOAL161_REV_EXP_20: Fatty acid  CoA ligase  hexadecenoate  (reversible) | AMP + Hexadecenoyl-CoA (n-C16:1CoA) + Diphosphate -> ATP + CoA + Hexadecenoate (n-C16:1) | cytosol | - | fadD31 | -
FACOAL161_EXP_21: Fatty acid  CoA ligase  hexadecenoate | ATP + CoA + Hexadecenoate (n-C16:1) -> AMP + Hexadecenoyl-CoA (n-C16:1CoA) + Diphosphate | cytosol | - | fadD15 | -
FACOAL161_REV_EXP_21: Fatty acid  CoA ligase  hexadecenoate  (reversible) | AMP + Hexadecenoyl-CoA (n-C16:1CoA) + Diphosphate -> ATP + CoA + Hexadecenoate (n-C16:1) | cytosol | - | fadD15 | -
FACOAL161_EXP_22: Fatty acid  CoA ligase  hexadecenoate | ATP + CoA + Hexadecenoate (n-C16:1) -> AMP + Hexadecenoyl-CoA (n-C16:1CoA) + Diphosphate | cytosol | - | fadD35 | -
FACOAL161_REV_EXP_22: Fatty acid  CoA ligase  hexadecenoate  (reversible) | AMP + Hexadecenoyl-CoA (n-C16:1CoA) + Diphosphate -> ATP + CoA + Hexadecenoate (n-C16:1) | cytosol | - | fadD35 | -
FACOAL161_EXP_23: Fatty acid  CoA ligase  hexadecenoate | ATP + CoA + Hexadecenoate (n-C16:1) -> AMP + Hexadecenoyl-CoA (n-C16:1CoA) + Diphosphate | cytosol | - | fadD9 | -
FACOAL161_REV_EXP_23: Fatty acid  CoA ligase  hexadecenoate  (reversible) | AMP + Hexadecenoyl-CoA (n-C16:1CoA) + Diphosphate -> ATP + CoA + Hexadecenoate (n-C16:1) | cytosol | - | fadD9 | -
FACOAL161_EXP_24: Fatty acid  CoA ligase  hexadecenoate | ATP + CoA + Hexadecenoate (n-C16:1) -> AMP + Hexadecenoyl-CoA (n-C16:1CoA) + Diphosphate | cytosol | - | fadD26 | -
FACOAL161_REV_EXP_24: Fatty acid  CoA ligase  hexadecenoate  (reversible) | AMP + Hexadecenoyl-CoA (n-C16:1CoA) + Diphosphate -> ATP + CoA + Hexadecenoate (n-C16:1) | cytosol | - | fadD26 | -
FACOAL161_EXP_25: Fatty acid  CoA ligase  hexadecenoate | ATP + CoA + Hexadecenoate (n-C16:1) -> AMP + Hexadecenoyl-CoA (n-C16:1CoA) + Diphosphate | cytosol | - | fadD28 | -
FACOAL161_REV_EXP_25: Fatty acid  CoA ligase  hexadecenoate  (reversible) | AMP + Hexadecenoyl-CoA (n-C16:1CoA) + Diphosphate -> ATP + CoA + Hexadecenoate (n-C16:1) | cytosol | - | fadD28 | -
FACOAL161_EXP_26: Fatty acid  CoA ligase  hexadecenoate | ATP + CoA + Hexadecenoate (n-C16:1) -> AMP + Hexadecenoyl-CoA (n-C16:1CoA) + Diphosphate | cytosol | - | fadD22 | -
FACOAL161_REV_EXP_26: Fatty acid  CoA ligase  hexadecenoate  (reversible) | AMP + Hexadecenoyl-CoA (n-C16:1CoA) + Diphosphate -> ATP + CoA + Hexadecenoate (n-C16:1) | cytosol | - | fadD22 | -
FACOAL161_EXP_27: Fatty acid  CoA ligase  hexadecenoate | ATP + CoA + Hexadecenoate (n-C16:1) -> AMP + Hexadecenoyl-CoA (n-C16:1CoA) + Diphosphate | cytosol | - | fadD29 | -
FACOAL161_REV_EXP_27: Fatty acid  CoA ligase  hexadecenoate  (reversible) | AMP + Hexadecenoyl-CoA (n-C16:1CoA) + Diphosphate -> ATP + CoA + Hexadecenoate (n-C16:1) | cytosol | - | fadD29 | -
FACOAL161_EXP_28: Fatty acid  CoA ligase  hexadecenoate | ATP + CoA + Hexadecenoate (n-C16:1) -> AMP + Hexadecenoyl-CoA (n-C16:1CoA) + Diphosphate | cytosol | - | fadD13 | -
FACOAL161_REV_EXP_28: Fatty acid  CoA ligase  hexadecenoate  (reversible) | AMP + Hexadecenoyl-CoA (n-C16:1CoA) + Diphosphate -> ATP + CoA + Hexadecenoate (n-C16:1) | cytosol | - | fadD13 | -
FACOAL161_EXP_29: Fatty acid  CoA ligase  hexadecenoate | ATP + CoA + Hexadecenoate (n-C16:1) -> AMP + Hexadecenoyl-CoA (n-C16:1CoA) + Diphosphate | cytosol | - | fadD17 | -
FACOAL161_REV_EXP_29: Fatty acid  CoA ligase  hexadecenoate  (reversible) | AMP + Hexadecenoyl-CoA (n-C16:1CoA) + Diphosphate -> ATP + CoA + Hexadecenoate (n-C16:1) | cytosol | - | fadD17 | -
FACOAL161_EXP_3: Fatty acid  CoA ligase  hexadecenoate | ATP + CoA + Hexadecenoate (n-C16:1) -> AMP + Hexadecenoyl-CoA (n-C16:1CoA) + Diphosphate | cytosol | - | fadD7 | -
FACOAL161_REV_EXP_3: Fatty acid  CoA ligase  hexadecenoate  (reversible) | AMP + Hexadecenoyl-CoA (n-C16:1CoA) + Diphosphate -> ATP + CoA + Hexadecenoate (n-C16:1) | cytosol | - | fadD7 | -
FACOAL161_EXP_30: Fatty acid  CoA ligase  hexadecenoate | ATP + CoA + Hexadecenoate (n-C16:1) -> AMP + Hexadecenoyl-CoA (n-C16:1CoA) + Diphosphate | cytosol | - | fadD18 | -
FACOAL161_REV_EXP_30: Fatty acid  CoA ligase  hexadecenoate  (reversible) | AMP + Hexadecenoyl-CoA (n-C16:1CoA) + Diphosphate -> ATP + CoA + Hexadecenoate (n-C16:1) | cytosol | - | fadD18 | -
FACOAL161_EXP_31: Fatty acid  CoA ligase  hexadecenoate | ATP + CoA + Hexadecenoate (n-C16:1) -> AMP + Hexadecenoyl-CoA (n-C16:1CoA) + Diphosphate | cytosol | - | fadD19 | -
FACOAL161_REV_EXP_31: Fatty acid  CoA ligase  hexadecenoate  (reversible) | AMP + Hexadecenoyl-CoA (n-C16:1CoA) + Diphosphate -> ATP + CoA + Hexadecenoate (n-C16:1) | cytosol | - | fadD19 | -
FACOAL161_EXP_32: Fatty acid  CoA ligase  hexadecenoate | ATP + CoA + Hexadecenoate (n-C16:1) -> AMP + Hexadecenoyl-CoA (n-C16:1CoA) + Diphosphate | cytosol | - | fadD3 | -
FACOAL161_REV_EXP_32: Fatty acid  CoA ligase  hexadecenoate  (reversible) | AMP + Hexadecenoyl-CoA (n-C16:1CoA) + Diphosphate -> ATP + CoA + Hexadecenoate (n-C16:1) | cytosol | - | fadD3 | -
FACOAL161_EXP_33: Fatty acid  CoA ligase  hexadecenoate | ATP + CoA + Hexadecenoate (n-C16:1) -> AMP + Hexadecenoyl-CoA (n-C16:1CoA) + Diphosphate | cytosol | - | fadD32 | -
FACOAL161_REV_EXP_33: Fatty acid  CoA ligase  hexadecenoate  (reversible) | AMP + Hexadecenoyl-CoA (n-C16:1CoA) + Diphosphate -> ATP + CoA + Hexadecenoate (n-C16:1) | cytosol | - | fadD32 | -
FACOAL161_EXP_34: Fatty acid  CoA ligase  hexadecenoate | ATP + CoA + Hexadecenoate (n-C16:1) -> AMP + Hexadecenoyl-CoA (n-C16:1CoA) + Diphosphate | cytosol | - | fadD23 | -
FACOAL161_REV_EXP_34: Fatty acid  CoA ligase  hexadecenoate  (reversible) | AMP + Hexadecenoyl-CoA (n-C16:1CoA) + Diphosphate -> ATP + CoA + Hexadecenoate (n-C16:1) | cytosol | - | fadD23 | -
FACOAL161_EXP_4: Fatty acid  CoA ligase  hexadecenoate | ATP + CoA + Hexadecenoate (n-C16:1) -> AMP + Hexadecenoyl-CoA (n-C16:1CoA) + Diphosphate | cytosol | - | fadD5 | -
FACOAL161_REV_EXP_4: Fatty acid  CoA ligase  hexadecenoate  (reversible) | AMP + Hexadecenoyl-CoA (n-C16:1CoA) + Diphosphate -> ATP + CoA + Hexadecenoate (n-C16:1) | cytosol | - | fadD5 | -
FACOAL161_EXP_5: Fatty acid  CoA ligase  hexadecenoate | ATP + CoA + Hexadecenoate (n-C16:1) -> AMP + Hexadecenoyl-CoA (n-C16:1CoA) + Diphosphate | cytosol | - | fadD4 | -
FACOAL161_REV_EXP_5: Fatty acid  CoA ligase  hexadecenoate  (reversible) | AMP + Hexadecenoyl-CoA (n-C16:1CoA) + Diphosphate -> ATP + CoA + Hexadecenoate (n-C16:1) | cytosol | - | fadD4 | -
FACOAL161_EXP_6: Fatty acid  CoA ligase  hexadecenoate | ATP + CoA + Hexadecenoate (n-C16:1) -> AMP + Hexadecenoyl-CoA (n-C16:1CoA) + Diphosphate | cytosol | - | fadD2 | -
FACOAL161_REV_EXP_6: Fatty acid  CoA ligase  hexadecenoate  (reversible) | AMP + Hexadecenoyl-CoA (n-C16:1CoA) + Diphosphate -> ATP + CoA + Hexadecenoate (n-C16:1) | cytosol | - | fadD2 | -
FACOAL161_EXP_7: Fatty acid  CoA ligase  hexadecenoate | ATP + CoA + Hexadecenoate (n-C16:1) -> AMP + Hexadecenoyl-CoA (n-C16:1CoA) + Diphosphate | cytosol | - | fadD30 | -
FACOAL161_REV_EXP_7: Fatty acid  CoA ligase  hexadecenoate  (reversible) | AMP + Hexadecenoyl-CoA (n-C16:1CoA) + Diphosphate -> ATP + CoA + Hexadecenoate (n-C16:1) | cytosol | - | fadD30 | -
FACOAL161_EXP_8: Fatty acid  CoA ligase  hexadecenoate | ATP + CoA + Hexadecenoate (n-C16:1) -> AMP + Hexadecenoyl-CoA (n-C16:1CoA) + Diphosphate | cytosol | - | fadD8 | -
FACOAL161_REV_EXP_8: Fatty acid  CoA ligase  hexadecenoate  (reversible) | AMP + Hexadecenoyl-CoA (n-C16:1CoA) + Diphosphate -> ATP + CoA + Hexadecenoate (n-C16:1) | cytosol | - | fadD8 | -
FACOAL161_EXP_9: Fatty acid  CoA ligase  hexadecenoate | ATP + CoA + Hexadecenoate (n-C16:1) -> AMP + Hexadecenoyl-CoA (n-C16:1CoA) + Diphosphate | cytosol | - | Rv0852 | -
FACOAL161_REV_EXP_9: Fatty acid  CoA ligase  hexadecenoate  (reversible) | AMP + Hexadecenoyl-CoA (n-C16:1CoA) + Diphosphate -> ATP + CoA + Hexadecenoate (n-C16:1) | cytosol | - | Rv0852 | -
FACOAL180_EXP_1: Fatty acid  CoA ligase  octadecanoate | ATP + CoA + Octadecanoate (n-C18:0) + 14.1111 prot_Rv0035 -> AMP + Diphosphate + Stearoyl-CoA (n-C18:0CoA) | cytosol | 6.2.1.3 | fadD34 | -
FACOAL180_REV_EXP_1: Fatty acid  CoA ligase  octadecanoate  (reversible) | AMP + Diphosphate + Stearoyl-CoA (n-C18:0CoA) + 14.1111 prot_Rv0035 -> ATP + CoA + Octadecanoate (n-C18:0) | cytosol | 6.2.1.3 | fadD34 | -
FACOAL180_EXP_10: Fatty acid  CoA ligase  octadecanoate | ATP + CoA + Octadecanoate (n-C18:0) + 13.8016 prot_Rv1058 -> AMP + Diphosphate + Stearoyl-CoA (n-C18:0CoA) | cytosol | 6.2.1.3 | fadD14 | -
FACOAL180_REV_EXP_10: Fatty acid  CoA ligase  octadecanoate  (reversible) | AMP + Diphosphate + Stearoyl-CoA (n-C18:0CoA) + 13.8016 prot_Rv1058 -> ATP + CoA + Octadecanoate (n-C18:0) | cytosol | 6.2.1.3 | fadD14 | -
FACOAL180_EXP_11: Fatty acid  CoA ligase  octadecanoate | ATP + CoA + Octadecanoate (n-C18:0) + 14.5269 prot_Rv1185c -> AMP + Diphosphate + Stearoyl-CoA (n-C18:0CoA) | cytosol | 6.2.1.3 | fadD21 | -
FACOAL180_REV_EXP_11: Fatty acid  CoA ligase  octadecanoate  (reversible) | AMP + Diphosphate + Stearoyl-CoA (n-C18:0CoA) + 14.5269 prot_Rv1185c -> ATP + CoA + Octadecanoate (n-C18:0) | cytosol | 6.2.1.3 | fadD21 | -
FACOAL180_EXP_12: Fatty acid  CoA ligase  octadecanoate | ATP + CoA + Octadecanoate (n-C18:0) + 11.4627 prot_Rv1193 -> AMP + Diphosphate + Stearoyl-CoA (n-C18:0CoA) | cytosol | 6.2.1.3 | fadD36 | -
FACOAL180_REV_EXP_12: Fatty acid  CoA ligase  octadecanoate  (reversible) | AMP + Diphosphate + Stearoyl-CoA (n-C18:0CoA) + 11.4627 prot_Rv1193 -> ATP + CoA + Octadecanoate (n-C18:0) | cytosol | 6.2.1.3 | fadD36 | -
FACOAL180_EXP_13: Fatty acid  CoA ligase  octadecanoate | ATP + CoA + Octadecanoate (n-C18:0) + 14.8926 prot_Rv1206 -> AMP + Diphosphate + Stearoyl-CoA (n-C18:0CoA) | cytosol | 6.2.1.3 | fadD6 | -
FACOAL180_REV_EXP_13: Fatty acid  CoA ligase  octadecanoate  (reversible) | AMP + Diphosphate + Stearoyl-CoA (n-C18:0CoA) + 14.8926 prot_Rv1206 -> ATP + CoA + Octadecanoate (n-C18:0) | cytosol | 6.2.1.3 | fadD6 | -
FACOAL180_EXP_14: Fatty acid  CoA ligase  octadecanoate | ATP + CoA + Octadecanoate (n-C18:0) + 13.4405 prot_Rv1427c -> AMP + Diphosphate + Stearoyl-CoA (n-C18:0CoA) | cytosol | 6.2.1.3 | fadD12 | -
FACOAL180_REV_EXP_14: Fatty acid  CoA ligase  octadecanoate  (reversible) | AMP + Diphosphate + Stearoyl-CoA (n-C18:0CoA) + 13.4405 prot_Rv1427c -> ATP + CoA + Octadecanoate (n-C18:0) | cytosol | 6.2.1.3 | fadD12 | -
FACOAL180_EXP_15: Fatty acid  CoA ligase  octadecanoate | ATP + CoA + Octadecanoate (n-C18:0) + 14.6157 prot_Rv1521 -> AMP + Diphosphate + Stearoyl-CoA (n-C18:0CoA) | cytosol | 6.2.1.3 | fadD25 | -
FACOAL180_REV_EXP_15: Fatty acid  CoA ligase  octadecanoate  (reversible) | AMP + Diphosphate + Stearoyl-CoA (n-C18:0CoA) + 14.6157 prot_Rv1521 -> ATP + CoA + Octadecanoate (n-C18:0) | cytosol | 6.2.1.3 | fadD25 | -
FACOAL180_EXP_16: Fatty acid  CoA ligase  octadecanoate | ATP + CoA + Octadecanoate (n-C18:0) + 14.5435 prot_Rv1529 -> AMP + Diphosphate + Stearoyl-CoA (n-C18:0CoA) | cytosol | 6.2.1.3 | fadD24 | -
FACOAL180_REV_EXP_16: Fatty acid  CoA ligase  octadecanoate  (reversible) | AMP + Diphosphate + Stearoyl-CoA (n-C18:0CoA) + 14.5435 prot_Rv1529 -> ATP + CoA + Octadecanoate (n-C18:0) | cytosol | 6.2.1.3 | fadD24 | -
FACOAL180_EXP_17: Fatty acid  CoA ligase  octadecanoate | ATP + CoA + Octadecanoate (n-C18:0) + 4.47546 prot_Rv1549 -> AMP + Diphosphate + Stearoyl-CoA (n-C18:0CoA) | cytosol | 6.2.1.3 | Rv1549 | -
FACOAL180_REV_EXP_17: Fatty acid  CoA ligase  octadecanoate  (reversible) | AMP + Diphosphate + Stearoyl-CoA (n-C18:0CoA) + 4.47546 prot_Rv1549 -> ATP + CoA + Octadecanoate (n-C18:0) | cytosol | 6.2.1.3 | Rv1549 | -
FACOAL180_EXP_18: Fatty acid  CoA ligase  octadecanoate | ATP + CoA + Octadecanoate (n-C18:0) + 14.4231 prot_Rv1550 -> AMP + Diphosphate + Stearoyl-CoA (n-C18:0CoA) | cytosol | 6.2.1.3 | fadD11 | -
FACOAL180_REV_EXP_18: Fatty acid  CoA ligase  octadecanoate  (reversible) | AMP + Diphosphate + Stearoyl-CoA (n-C18:0CoA) + 14.4231 prot_Rv1550 -> ATP + CoA + Octadecanoate (n-C18:0) | cytosol | 6.2.1.3 | fadD11 | -
FACOAL180_EXP_19: Fatty acid  CoA ligase  octadecanoate | ATP + CoA + Octadecanoate (n-C18:0) + 13.2898 prot_Rv1750c -> AMP + Diphosphate + Stearoyl-CoA (n-C18:0CoA) | cytosol | 6.2.1.3 | fadD1 | -
FACOAL180_REV_EXP_19: Fatty acid  CoA ligase  octadecanoate  (reversible) | AMP + Diphosphate + Stearoyl-CoA (n-C18:0CoA) + 13.2898 prot_Rv1750c -> ATP + CoA + Octadecanoate (n-C18:0) | cytosol | 6.2.1.3 | fadD1 | -
FACOAL180_EXP_2: Fatty acid  CoA ligase  octadecanoate | ATP + CoA + Octadecanoate (n-C18:0) + 13.0993 prot_Rv0099 -> AMP + Diphosphate + Stearoyl-CoA (n-C18:0CoA) | cytosol | 6.2.1.3 | fadD10 | -
FACOAL180_REV_EXP_2: Fatty acid  CoA ligase  octadecanoate  (reversible) | AMP + Diphosphate + Stearoyl-CoA (n-C18:0CoA) + 13.0993 prot_Rv0099 -> ATP + CoA + Octadecanoate (n-C18:0) | cytosol | 6.2.1.3 | fadD10 | -
FACOAL180_EXP_20: Fatty acid  CoA ligase  octadecanoate | ATP + CoA + Octadecanoate (n-C18:0) + 15.3493 prot_Rv1925 -> AMP + Diphosphate + Stearoyl-CoA (n-C18:0CoA) | cytosol | 6.2.1.3 | fadD31 | -
FACOAL180_REV_EXP_20: Fatty acid  CoA ligase  octadecanoate  (reversible) | AMP + Diphosphate + Stearoyl-CoA (n-C18:0CoA) + 15.3493 prot_Rv1925 -> ATP + CoA + Octadecanoate (n-C18:0) | cytosol | 6.2.1.3 | fadD31 | -
FACOAL180_EXP_21: Fatty acid  CoA ligase  octadecanoate | ATP + CoA + Octadecanoate (n-C18:0) + 14.8227 prot_Rv2187 -> AMP + Diphosphate + Stearoyl-CoA (n-C18:0CoA) | cytosol | 6.2.1.3 | fadD15 | -
FACOAL180_REV_EXP_21: Fatty acid  CoA ligase  octadecanoate  (reversible) | AMP + Diphosphate + Stearoyl-CoA (n-C18:0CoA) + 14.8227 prot_Rv2187 -> ATP + CoA + Octadecanoate (n-C18:0) | cytosol | 6.2.1.3 | fadD15 | -
FACOAL180_EXP_22: Fatty acid  CoA ligase  octadecanoate | ATP + CoA + Octadecanoate (n-C18:0) + 13.8373 prot_Rv2505c -> AMP + Diphosphate + Stearoyl-CoA (n-C18:0CoA) | cytosol | 6.2.1.3 | fadD35 | -
FACOAL180_REV_EXP_22: Fatty acid  CoA ligase  octadecanoate  (reversible) | AMP + Diphosphate + Stearoyl-CoA (n-C18:0CoA) + 13.8373 prot_Rv2505c -> ATP + CoA + Octadecanoate (n-C18:0) | cytosol | 6.2.1.3 | fadD35 | -
FACOAL180_EXP_23: Fatty acid  CoA ligase  octadecanoate | ATP + CoA + Octadecanoate (n-C18:0) + 29.4736 prot_Rv2590 -> AMP + Diphosphate + Stearoyl-CoA (n-C18:0CoA) | cytosol | 6.2.1.3 | fadD9 | -
FACOAL180_REV_EXP_23: Fatty acid  CoA ligase  octadecanoate  (reversible) | AMP + Diphosphate + Stearoyl-CoA (n-C18:0CoA) + 29.4736 prot_Rv2590 -> ATP + CoA + Octadecanoate (n-C18:0) | cytosol | 6.2.1.3 | fadD9 | -